One subsystem of Streptococcus_pyogenes_MGAS6180_SEED_model (yw595/SEED), a genome-scale metabolic model of Streptococcus pyogenes MGAS6180: 3 reactions and 8 genes.
The model file names no subsystems; reactions are grouped by the subsystem or pathway that their identifiers have in BiGG, VMH, KEGG or MetaCyc, so a group may be only a fragment of its pathway.

reaction | equation | compartment | EC | gene rule | PMID
Oxaloacetate carboxy-lyase | Oxaloacetate + H+ -> CO2 + Pyruvate | cytosol | 4.1.1.3 | (peg.1251 and peg.1253 and peg.1254) or (peg.1259 and peg.1260) or (peg.1266) | -
ATP:pyruvate O2-phosphotransferase | ATP + Pyruvate <-> ADP + Phosphoenolpyruvate | cytosol | 2.7.1.40 | peg.1344 | -
(S)-Malate:NADP+ oxidoreductase(oxaloacetate-decarboxylating) | NAD + L-Malate -> NADH + CO2 + Pyruvate | cytosol | 1.1.1.39 | peg.1194 | -

Subsystem: Pyruvate metabolism I: anaplerotic reactions, PEP